Thiamine metabolism in Saccharomyces cerevisiae S288C
Subsystem of Model Exported from COBRA Toolbox (hongzhonglu/yeast_GEM_multi_omics_analysis), a genome-scale metabolic model of Saccharomyces cerevisiae S288C. It holds 15 reactions and 9 genes.

1. 4-amino-5-hydroxymethyl-2-methylpyrimidine synthetase
   5'-phosphoribosyl-5-aminoimidazole → 4-amino-5-hydroxymethyl-2-methylpyrimidine + glycolaldehyde + H+ + phosphate  (cytoplasm)
   Genes: THI5 [YFL058W]
   Note: model.S(601,2491) curated (PR #222)

2. hydroxymethylpyrimidine kinase (ATP)
   4-amino-5-hydroxymethyl-2-methylpyrimidine + ATP → 4-amino-2-methyl-5-phosphomethylpyrimidine + ADP + H+  (cytoplasm)
   Genes: THI20 [YOL055C] or THI21 [YPL258C] or THI22 [YPR121W]

3. phosphomethylpyrimidine kinase
   4-amino-2-methyl-5-phosphomethylpyrimidine + ATP → 4-amino-2-methyl-5-diphosphomethylpyrimidine + ADP  (cytoplasm)
   Genes: THI20 [YOL055C] or THI21 [YPL258C] or THI22 [YPR121W]

4. thiamine-phosphate diphosphorylase
   4-amino-2-methyl-5-diphosphomethylpyrimidine + 4-methyl-5-(2-phosphonooxyethyl)thiazole + H+ → diphosphate + TMP  (cytoplasm)
   Genes: THI6 [YPL214C]

5. thiamin phosphatase
   H2O + TMP → phosphate + thiamine  (cytoplasm)
   Genes: DIA3 [YDL024C]

6. thiamine diphosphokinase
   ATP + thiamine → AMP + H+ + TDP  (cytoplasm)
   Genes: THI80 [YOR143C]

7. thiamine-diphosphate kinase
   ATP + TDP → ADP + thiamine(1+) triphosphate(4-)  (cytoplasm)
   Genes: THI80 [YOR143C]

8. thiaminase
   H2O + thiamine → 4-amino-5-hydroxymethyl-2-methylpyrimidine + 5-(2-hydroxyethyl)-4-methylthiazole + H+  (cytoplasm)

9. hydroxyethylthiazole kinase
   5-(2-hydroxyethyl)-4-methylthiazole + ATP → 4-methyl-5-(2-phosphonooxyethyl)thiazole + ADP + H+  (cytoplasm)
   Genes: THI6 [YPL214C]

10. thiamine-phosphate kinase
   ATP + TMP → ADP + TDP  (cytoplasm)

11. thiamine phosphate synthase
   4-amino-2-methyl-5-diphosphomethylpyrimidine + 2 H+ + 2-(2-carboxy-4-methylthiazol-5-yl)ethyl phosphate ⇌ CO2 + diphosphate + TMP  (cytoplasm)
   Genes: THI6 [YPL214C]
   Note: New rxns from databases curation (PR #304)

12. thiazole phosphate synthesis (ribose 5-phosphate)
   H+ + L-cysteine + L-glycine + O-acetyl-L-homoserine + ribose-5-phosphate → 4-methyl-5-(2-phosphonooxyethyl)thiazole + acetate + ammonium + CO2 + gamma-aminobutyrate + 3 H2O + pyruvate  (cytoplasm)

13. thiazole phosphate synthesis (xylulose 5-phosphate)
   D-xylulose 5-phosphate + H+ + L-cysteine + L-glycine + O-acetyl-L-homoserine → 4-methyl-5-(2-phosphonooxyethyl)thiazole + acetate + ammonium + CO2 + gamma-aminobutyrate + 3 H2O + pyruvate  (cytoplasm)

14. Thiamine thiazole synthase (Thiazole biosynthetic enzyme)
   L-glycine + NAD + Sulfur donor ⇌ 3 H2O + nicotinamide + ADP-5-ethyl-4-methylthiazole-2-carboxylate  (cytoplasm)
   Genes: THI4 [YGR144W]
   Note: added after new annotation (PR #142) | MetaNetX ID curated (PR #220)

15. farnesyl diphosphatase
   farnesyl diphosphate + H2O → diphosphate + farnesol  (cytoplasm)
   Genes: PHO8 [YDR481C]
   Note: New rxns from databases curation (PR #304)

Genes: THI6, THI20, THI21, THI22, THI80, THI5, DIA3, THI4, PHO8